iHol (Cecilio8422/iHol_GSMM): Cysteine Metabolism
Organism: an organism or community that the file does not name
10 reactions and 12 genes.

reaction | equation | compartment | EC | gene rule | PMID
SERAT: serine O-acetyltransferase | Acetyl-CoA + L-Serine <-> O-Acetyl-L-serine + CoA | boundary | 2.3.1.30 | RBRH_03965 | -
CYSS: cysteine synthase | O-Acetyl-L-serine + Hydrogen sulfide -> Acetate + L-Cysteine + H+ | boundary | 2.5.1.47, 2.5.1.65 | RBRH_01725 | -
CYSDS: Cysteine Desulfhydrase | L-Cysteine + H2O -> Hydrogen sulfide + Ammonium + Pyruvate | boundary | 4.4.1.1, 4.4.1.28, 4.4.1.8 | RBRH_03704 | -
MCPST: 3-mercaptopyruvate sulfurtransferase | Hydrogen cyanide + Mercaptopyruvate -> H+ + Pyruvate + Thiocyanate | boundary | 2.8.1.2 | RBRH_01167 | -
AMPTASECG: alanyl aminopeptidase (cys-gly) | Cys-Gly + H2O -> L-Cysteine + Glycine | boundary | 3.4.11.1, 3.4.11.2, 3.4.11.23 | RBRH_00085 or RBRH_03936 or RBRH_03150 | -
SADT2: Sulfate adenyltransferase | ATP + GTP + H2O + Sulfate -> Adenosine 5'-phosphosulfate + GDP + Phosphate + Diphosphate | boundary | 2.7.7.4 | RBRH_03155 and RBRH_03156 | -
ADSK: adenylyl-sulfate kinase | Adenosine 5'-phosphosulfate + ATP -> ADP + H+ + 3'-Phosphoadenylyl sulfate | boundary | 2.7.1.25 | unknown gene | -
PAPSR: phosphoadenylyl-sulfate reductase (thioredoxin) | 3'-Phosphoadenylyl sulfate + Reduced thioredoxin -> 2 H+ + Adenosine 3',5'-bisphosphate + Sulfite + Oxidized thioredoxin | boundary | 1.8.4.8 | RBRH_03157 and RBRH_03750 | -
BPNT: 3',5'-bisphosphate nucleotidase | H2O + Adenosine 3',5'-bisphosphate -> AMP + Phosphate | boundary | 3.1.3.7, 3.1.3.97 | unknown gene | -
SULRi: sulfite reductase (NADPH2) | 5 H+ + 3 NADPH + Sulfite -> 3 H2O + Hydrogen sulfide + 3 NADP+ | boundary | - | RBRH_03159 and unknown gene | -

Genes: RBRH_03159, RBRH_03157, RBRH_03750, RBRH_03965, RBRH_01167, RBRH_00085, RBRH_03936, RBRH_03150, RBRH_03704, RBRH_01725, RBRH_03155, RBRH_03156